One subsystem of Gut microbiome atlas model msp_0190, a genome-scale metabolic model of Bacteroides sp. CAG:530 (metagenomic species pangenome msp_0190): 45 reactions.
The model file names no subsystems; reactions are grouped by the subsystem or pathway that their identifiers have in BiGG, VMH, KEGG or MetaCyc, so a group may be only a fragment of its pathway.

1. Acetyl-CoA:carbon-dioxide ligase (ADP-forming), EC 6.4.1.2
   ATP + Acetyl-CoA + H2CO3 <=> ADP + Phosphate + H+ + Malonyl-CoA  (cytosol)

2. malonyl-ACP:[acyl-carrier-protein] transferase, EC 2.3.1.0, 2.3.1.39, 2.3.1.85, 2.3.1.86
   Malonyl-CoA + ACP <=> CoA + Malonyl-acyl-carrierprotein-  (cytosol)

3. Octanoyl-[acyl-carrier protein]:malonyl-[acyl-carrier-protein], EC 2.3.1.41, 2.3.1.85, 2.3.1.86, 2.3.1.179, 2.3.1.180
   H+ + Octanoyl-ACP + Malonyl-acyl-carrierprotein- => CO2 + 3-oxodecanoyl-acp + ACP  (cytosol)

4. (3R)-3-Hydroxydecanoyl-[acyl-carrier-protein]:NADP+ oxidoreductase, EC 1.1.1.100, 2.3.1.85, 2.3.1.86
   NADPH + H+ + 3-oxodecanoyl-acp => NADP + (R)-3-Hydroxydecanoyl-[acyl-carrier protein]  (cytosol)

5. (3R)-3-Hydroxybutanoyl-[acyl-carrier-protein] hydro-lyase, EC 2.3.1.85, 2.3.1.86, 4.2.1.58, 4.2.1.60, 4.2.1.61
   (R)-3-Hydroxydecanoyl-[acyl-carrier protein] <=> H2O + (2E)-Decenoyl-[acp]  (cytosol)

6. Decanoyl-[acyl-carrier protein]:malonyl-CoA, EC 1.3.1.9, 2.3.1.86
   NADH + H+ + (2E)-Decenoyl-[acp] => NAD + Decanoyl-ACP  (cytosol)

7. Decanoyl-[acyl-carrier protein]:malonyl-[acyl-carrier-protein], EC 2.3.1.41, 2.3.1.85, 2.3.1.86, 2.3.1.179, 2.3.1.180
   H+ + Decanoyl-ACP + Malonyl-acyl-carrierprotein- => CO2 + 3-oxododecanoyl-acp + ACP  (cytosol)

8. (3R)-3-Hydroxydodecanoyl-[acyl-carrier-protein]:NADP+ oxidoreductase, EC 1.1.1.100, 2.3.1.85, 2.3.1.86
   NADPH + H+ + 3-oxododecanoyl-acp => NADP + D-3-Hydroxydodecanoyl-[acp]  (cytosol)

9. (3R)-3-Hydroxybutanoyl-[acyl-carrier-protein] hydro-lyase, EC 2.3.1.85, 2.3.1.86, 4.2.1.58, 4.2.1.60, 4.2.1.61
   D-3-Hydroxydodecanoyl-[acp] <=> H2O + (2E)-Dodecenoyl-[acp]  (cytosol)

10. Dodecanoyl-[acyl-carrier protein]:malonyl-CoA, EC 1.3.1.9, 2.3.1.86
   NADH + H+ + (2E)-Dodecenoyl-[acp] => NAD + Dodecanoyl-ACP  (cytosol)

11. dodecanoyl-[acyl-carrier-protein]:malonyl-[acyl-carrier-protein], EC 2.3.1.41, 2.3.1.85, 2.3.1.86, 2.3.1.179, 2.3.1.180
   H+ + Dodecanoyl-ACP + Malonyl-acyl-carrierprotein- => CO2 + 3-oxotetradecanoyl-acp + ACP  (cytosol)

12. (3R)-3-Hydroxytetradecanoyl-[acyl-carrier-protein]:NADP+, EC 1.1.1.100, 2.3.1.85, 2.3.1.86
   NADPH + H+ + 3-oxotetradecanoyl-acp => NADP + HMA  (cytosol)

13. (3R)-3-Hydroxypalmitoyl-[acyl-carrier-protein] hydro-lyase, EC 2.3.1.85, 2.3.1.86, 4.2.1.61
   HMA <=> H2O + (2E)-Tetradecenoyl-[acp]  (cytosol)

14. Tetradecanoyl-[acyl-carrier protein]:malonyl-CoA, EC 1.3.1.9, 2.3.1.86
   NADH + H+ + (2E)-Tetradecenoyl-[acp] => NAD + Myristoyl-ACP  (cytosol)

15. Tetradecanoyl-[acyl-carrier protein]:malonyl-[acyl-carrier-protein], EC 2.3.1.41, 2.3.1.85, 2.3.1.86, 2.3.1.179, 2.3.1.180
   H+ + Myristoyl-ACP + Malonyl-acyl-carrierprotein- => CO2 + 3-oxohexadecanoyl-acp + ACP  (cytosol)

16. (3R)-3-Hydroxypalmitoyl-[acyl-carrier-protein]:NADP+ oxidoreductase, EC 1.1.1.100, 2.3.1.85, 2.3.1.86
   NADPH + H+ + 3-oxohexadecanoyl-acp => NADP + R-3-hydroxypalmitoyl-acyl-carrierprotein-  (cytosol)

17. (3R)-3-Hydroxypalmitoyl-[acyl-carrier-protein] hydro-lyase, EC 2.3.1.85, 2.3.1.86, 4.2.1.61
   R-3-hydroxypalmitoyl-acyl-carrierprotein- <=> H2O + (2E)-Hexadecenoyl-[acp]  (cytosol)

18. Hexadecanoyl-[acyl-carrier protein]:malonyl-CoA, EC 1.3.1.9, 2.3.1.86
   NADH + H+ + (2E)-Hexadecenoyl-[acp] => NAD + hexadecanoyl-acp  (cytosol)

19. Hexadecanoyl-[acyl-carrier protein:malonyl-CoA, EC 1.3.1.10, 2.3.1.85
   NADPH + H+ + (2E)-Hexadecenoyl-[acp] => NADP + hexadecanoyl-acp  (cytosol)

20. Tetradecanoyl-[acyl-carrier protein]:malonyl-CoA, EC 1.3.1.10, 2.3.1.85
   NADPH + H+ + (2E)-Tetradecenoyl-[acp] => NADP + Myristoyl-ACP  (cytosol)

21. Dodecanoyl-[acyl-carrier-protein] hydrolase, EC 3.1.2.21, 3.1.2.14
   H2O + Dodecanoyl-ACP => H+ + ddca + ACP  (cytosol)

22. Dodecanoyl-[acyl-carrier protein]: malonyl-CoA, EC 1.3.1.10, 2.3.1.85
   NADPH + H+ + (2E)-Dodecenoyl-[acp] => NADP + Dodecanoyl-ACP  (cytosol)

23. fatty-acyl-ACP hydrolase, EC 3.1.2.14, 3.1.2.-
   H2O + Decanoyl-ACP => H+ + Decanoate + ACP  (cytosol)

24. Decanoyl-[acyl-carrier protein]:malonyl-CoA, EC 1.3.1.10, 2.3.1.85
   NADPH + H+ + (2E)-Decenoyl-[acp] => NADP + Decanoyl-ACP  (cytosol)

25. butyryl-[acyl-carrier protein]:malonyl-[acyl-carrier-protein], EC 2.3.1.41, 2.3.1.85, 2.3.1.86, 2.3.1.179, 2.3.1.180
   H+ + Butyryl-ACP + Malonyl-acyl-carrierprotein- => CO2 + 3-Oxohexanoyl-[acp] + ACP  (cytosol)

26. (3R)-3-Hydroxyhexanoyl-[acyl-carrier-protein]:NADP+ oxidoreductase, EC 1.1.1.100, 2.3.1.85, 2.3.1.86
   NADPH + H+ + 3-Oxohexanoyl-[acp] => NADP + D-3-Hydroxyhexanoyl-[acp]  (cytosol)

27. (3R)-3-Hydroxybutanoyl-[acyl-carrier-protein] hydro-lyase, EC 2.3.1.85, 2.3.1.86, 4.2.1.58
   D-3-Hydroxyhexanoyl-[acp] <=> H2O + (2E)-Hexenoyl-[acp]  (cytosol)

28. Hexanoyl-[acyl-carrier protein]:malonyl-CoA, EC 1.3.1.9, 2.3.1.86
   NADH + H+ + (2E)-Hexenoyl-[acp] => NAD + Hexanoyl-ACP  (cytosol)

29. hexanoyl-[acyl-carrier protein]:malonyl-[acyl-carrier-protein], EC 2.3.1.41, 2.3.1.85, 2.3.1.86, 2.3.1.179, 2.3.1.180
   H+ + Hexanoyl-ACP + Malonyl-acyl-carrierprotein- => CO2 + 3-oxooctanoyl-acp + ACP  (cytosol)

30. (3R)-3-Hydroxyoctanoyl-[acyl-carrier-protein]:NADP+ oxidoreductase, EC 1.1.1.100, 2.3.1.85, 2.3.1.86
   NADPH + H+ + 3-oxooctanoyl-acp => NADP + (R)-3-Hydroxyoctanoyl-[acyl-carrier protein]  (cytosol)

31. (3R)-3-Hydroxybutanoyl-[acyl-carrier-protein] hydro-lyase, EC 2.3.1.85, 2.3.1.86, 4.2.1.58, 4.2.1.59, 4.2.1.61
   (R)-3-Hydroxyoctanoyl-[acyl-carrier protein] <=> H2O + (2E)-Octenoyl-[acp]  (cytosol)

32. Octanoyl-[acyl-carrier protein]:malonyl-CoA, EC 1.3.1.9, 2.3.1.86
   NADH + H+ + (2E)-Octenoyl-[acp] => NAD + Octanoyl-ACP  (cytosol)

33. fatty-acyl-ACP hydrolase, EC 3.1.2.14, 3.1.2.-
   H2O + Octanoyl-ACP => H+ + octanoate + ACP  (cytosol)

34. Octanoyl-[acyl-carrier protein]:malonyl-CoA, EC 1.3.1.10, 2.3.1.85
   NADPH + H+ + (2E)-Octenoyl-[acp] => NADP + Octanoyl-ACP  (cytosol)

35. Hexanoyl-[acyl-carrier protein]:oxoacyl- and enoyl-reducing and, EC 1.3.1.10, 2.3.1.85
   NADPH + H+ + (2E)-Hexenoyl-[acp] => NADP + Hexanoyl-ACP  (cytosol)

36. Acyl-[acyl-carrier-protein]:malonyl-[acyl-carrier-protein], EC 2.3.1.41, 2.3.1.85, 2.3.1.86, 2.3.1.179, 2.3.1.180
   H+ + Malonyl-acyl-carrierprotein- + Acetyl-ACP => CO2 + Acetoacetyl-ACP + ACP  (cytosol)

37. (3R)-3-Hydroxybutanoyl-[acyl-carrier protein]:NADP+ oxidoreductase, EC 1.1.1.100, 2.3.1.85, 2.3.1.86
   NADP + (R)-3-Hydroxybutanoyl-[acyl-carrier protein] <=> NADPH + H+ + Acetoacetyl-ACP  (cytosol)

38. Palmitate:CoA ligase (AMP-forming), EC 6.2.1.3
   ATP + CoA + H+ + Palmitate => PPi + AMP + Palmitoyl-CoA  (cytosol)

39. (3R)-3-Hydroxybutanoyl-[acyl-carrier-protein] hydro-lyase, EC 4.2.1.58
   (R)-3-Hydroxybutanoyl-[acyl-carrier protein] <=> H2O + But-2-enoyl-[acyl-carrier protein]  (cytosol)

40. Butyryl-[acyl-carrier protein]:malonyl-CoA, EC 1.3.1.9, 2.3.1.86
   NADH + H+ + But-2-enoyl-[acyl-carrier protein] => NAD + Butyryl-ACP  (cytosol)

41. Butyryl-[acyl-carrier protein]:malonyl-CoA, EC 1.3.1.10
   NADPH + H+ + But-2-enoyl-[acyl-carrier protein] => NADP + Butyryl-ACP  (cytosol)

42. Oleoyl-[acyl-carrier-protein] hydrolase, EC 3.1.2.14
   H2O + Octadecenoyl-ACP => H+ + Oleate + ACP  (cytosol)

43. 3oxoacyl-acp reductase (c18:0), EC 1.1.1.100
   NADPH + H+ + 3-Oxostearoyl-[acp] => NADP + 3-Hydroxystearoyl-[acp]  (cytosol)

44. rxn07579, EC 1.3.1.-
   NADH + H+ + (2E)-Octadecenoyl-[acp] => NAD + Stearoyl-[acyl-carrier protein]  (cytosol)

45. fatty-acyl-ACP hydrolase, EC 3.1.2.14
   H2O + Octadecanoyl-ACP => H+ + ocdca + ACP  (cytosol)

Subsystem: Fatty acid biosynthesis